One subsystem of C_beijerinckii_13821 (DriesClose/Validation-PaRMMoSaHN), a genome-scale metabolic model of an organism or community that the file does not name: 10 reactions and 5 genes.

- ATP + Glucose-1-phosphate ⇌ PPi + ADPglucose in the cytosol. ATP:alpha-D-glucose-1-phosphate adenylyltransferase (EC 2.7.7.27), encoded by EGBHEG_22360.
- ADPglucose + glycogen(n-1) → ADP + Glycogen in the cytosol. glycogen synthase (ADPGlc) (EC 2.4.1.21), encoded by EGBHEG_22345.
- Amylose ⇌ Glycogen in the cytosol. 1,4-alpha-glucan branching enzyme (EC 2.4.1.18), encoded by EGBHEG_22340.
- Glucose-1-phosphate ⇌ D-glucose-6-phosphate in the cytosol. alpha-D-Glucose 1-phosphate 1,6-phosphomutase (EC 5.4.2.2, 2.7.5.1), encoded by EGBHEG_18405.
- Ribose 1-phosphate ⇌ ribose-5-phosphate in the cytosol. D-Ribose 1,5-phosphomutase (EC 5.4.2.7, 2.7.5.6), encoded by EGBHEG_16090 or EGBHEG_18405.
- alpha-D-Hexose 1-phosphate ⇌ alpha-D-Hexose 6-phosphate in the cytosol. alpha-D-Hexose 1-phosphate 1,6-phosphomutase (EC 5.4.2.2, 2.7.5.1), encoded by EGBHEG_18405.
- branching glycogen → Glycogen in the cytosol. 1,4-alpha-glucan branching enzyme (glycogen -> bglycogen) (EC 2.4.1.18), encoded by EGBHEG_22340.
- Glucose-1-phosphate ⇌ beta-D-Glucose 6-phosphate in the cytosol. alpha-D-glucose 1,6-phosphomutase (EC 5.4.2.2, 2.7.5.1), encoded by EGBHEG_18405.
- Ribose 1-phosphate ⇌ alpha-D-Ribose 5-phosphate in the cytosol. D-Ribose 1,5-phosphomutase (EC 5.4.2.7, 2.7.5.6), encoded by EGBHEG_16090 or EGBHEG_18405.
- H2O + 4 ATP + 4 Glucose-1-phosphate → 4 PPi + 4 ADP + glycogen(n-1) in the cytosol. rxn90051_c0 (EC 2.4.1.21), encoded by EGBHEG_22345.

Subsystem: glycogen biosynthesis I (from ADP-D-Glucose)